Transport, Inner Membrane in Escherichia coli str. K-12 substr. MG1655
Subsystem of m9-EX_glc__D_e:10.0-EX_ade_e:8.33Context_Model (extrevaro/e-merlin), a genome-scale metabolic model of Escherichia coli str. K-12 substr. MG1655. It holds 123 reactions and 95 genes.
The model file names no subsystems; reactions are grouped by the subsystem or pathway that their identifiers have in BiGG, VMH, KEGG or MetaCyc, so a group may be only a fragment of its pathway.

1. 5-Methylthio-D-ribose transport via proton symport (periplasm)
   5-Methylthio-D-ribose [cytosol] + H+ [cytosol] -> 5-Methylthio-D-ribose [periplasm] + H+ [periplasm]

2. Acetoacetate transport via proton symport  (periplasm)
   Acetoacetate [periplasm] + H+ [periplasm] <-> Acetoacetate [cytosol] + H+ [cytosol]
   Genes: atoE

3. O-Acetyl-L-serine export via facilitated transport
   O-Acetyl-L-serine [cytosol] -> O-Acetyl-L-serine [periplasm]
   Genes: eamA or eamB

4. Acetate reversible transport via proton symport (periplasm)
   Acetate [periplasm] + H+ [periplasm] <-> Acetate [cytosol] + H+ [cytosol]

5. D-alanyl-D-alanine (DalaDala) transport via ABC system (periplasm)
   ATP C10H12N5O13P3 [cytosol] + H2O [cytosol] + D-Alanyl-D-alanine [periplasm] -> ADP C10H12N5O10P2 [cytosol] + D-Alanyl-D-alanine [cytosol] + H+ [cytosol] + Phosphate [cytosol]
   Genes: (ddpF and ddpD and ddpC and ddpB and ddpA) or (dppF and dppD and dppC and dppB and dppA)

6. Adenine transport via proton symport (reversible) (periplasm)
   Adenine [periplasm] + H+ [periplasm] <-> Adenine [cytosol] + H+ [cytosol]
   Genes: xanP or adeP

7. Adenosine transport in via proton symport (periplasm)
   Adenosine [periplasm] + H+ [periplasm] -> Adenosine [cytosol] + H+ [cytosol]
   Genes: nupC or nupG

8. Allantoin transport in via proton symport (periplasm)
   Allantoin [periplasm] + H+ [periplasm] <-> Allantoin [cytosol] + H+ [cytosol]
   Genes: allW

9. L-asparagine reversible transport via proton symport (periplasm)
   L-Asparagine [periplasm] + H+ [periplasm] <-> L-Asparagine [cytosol] + H+ [cytosol]
   Genes: ansP

10. Arsenite efflux via ATP hydrolysis (periplasm), EC 3.6.3.16
   Arsenite [cytosol] + ATP C10H12N5O13P3 [cytosol] + H2O [cytosol] -> ADP C10H12N5O10P2 [cytosol] + H+ [cytosol] + Phosphate [cytosol] + Arsenite [periplasm]
   Genes: arsB

11. Aspartate transport via proton symport (2 H) (periplasm)
   L-Aspartate [periplasm] + 2 H+ [periplasm] -> L-Aspartate [cytosol] + 2 H+ [cytosol]
   Genes: dctA

12. L-aspartate transport in via proton symport (periplasm)
   L-Aspartate [periplasm] + H+ [periplasm] -> L-Aspartate [cytosol] + H+ [cytosol]
   Genes: gltP

13. Cob(1)alamin transport via ABC system (periplasm), EC 3.6.3.33
   ATP C10H12N5O13P3 [cytosol] + H2O [cytosol] + Cob(I)alamin [periplasm] -> ADP C10H12N5O10P2 [cytosol] + Cob(I)alamin [cytosol] + H+ [cytosol] + Phosphate [cytosol]
   Genes: btuF and btuD and btuC

14. L-Cysteinylglycine (Cys-Gly) transport via ABC system (periplasm)
   ATP C10H12N5O13P3 [cytosol] + H2O [cytosol] + Cys Gly C5H10N2O3S [periplasm] -> ADP C10H12N5O10P2 [cytosol] + Cys Gly C5H10N2O3S [cytosol] + H+ [cytosol] + Phosphate [cytosol]
   Genes: dppF and dppD and dppC and dppB and dppA

15. Butyrate transport via proton symport, reversible (periplasm)
   Butyrate (n-C4:0) [periplasm] + H+ [periplasm] <-> Butyrate (n-C4:0) [cytosol] + H+ [cytosol]
   Genes: atoE

16. Lysine/Cadaverine antiporter (periplasm)
   1,5-Diaminopentane [cytosol] + H+ [periplasm] + L-Lysine [periplasm] -> L-Lysine [cytosol] + H+ [cytosol] + 1,5-Diaminopentane [periplasm]
   Genes: cadB

17. CO2 transporter via diffusion (periplasm)
   CO2 [periplasm] <-> CO2 [cytosol]
   Genes: none (spontaneous)

18. L-cysteine export via facilitated transport
   L-Cysteine [cytosol] -> L-Cysteine [periplasm]
   Genes: eamA or eamB

19. Carnitine/butyrobetaine antiporter (periplasm)
   Gamma-butyrobetaine [cytosol] + L-Carnitine [periplasm] -> L-Carnitine [cytosol] + Gamma-butyrobetaine [periplasm]
   Genes: caiT

20. L-carnitine/D-carnitine antiporter (periplasm)
   D-Carnitine [cytosol] + L-Carnitine [periplasm] -> L-Carnitine [cytosol] + D-Carnitine [periplasm]
   Genes: caiT

21. Cytidine transport in via proton symport (periplasm)
   Cytidine [periplasm] + H+ [periplasm] -> Cytidine [cytosol] + H+ [cytosol]
   Genes: nupC or nupG

22. Deoxyadenosine transport in via proton symport (periplasm)
   Deoxyadenosine [periplasm] + H+ [periplasm] -> Deoxyadenosine [cytosol] + H+ [cytosol]
   Genes: nupC or nupG

23. D-alanine transport in via proton symport (periplasm)
   D-Alanine [periplasm] + H+ [periplasm] -> D-Alanine [cytosol] + H+ [cytosol]
   Genes: cycA

24. Deoxycytidine transport in via proton symport (periplasm)
   Deoxycytidine [periplasm] + H+ [periplasm] -> Deoxycytidine [cytosol] + H+ [cytosol]
   Genes: nupC or nupG

25. 2-dehydro-3-deoxy-D-gluconate transport via proton symport, reversible (periplasm)
   2-Dehydro-3-deoxy-D-gluconate [periplasm] + H+ [periplasm] <-> 2-Dehydro-3-deoxy-D-gluconate [cytosol] + H+ [cytosol]
   Genes: kdgT

26. Deoxyguanosine transport in via proton symport (periplasm)
   Deoxyguanosine [periplasm] + H+ [periplasm] -> Deoxyguanosine [cytosol] + H+ [cytosol]
   Genes: nupG

27. L-arabinose transport via proton symport (periplasm)
   L-Arabinose [periplasm] + H+ [periplasm] <-> L-Arabinose [cytosol] + H+ [cytosol]
   Genes: araE

28. Arginine/ornithine antiporter (periplasm)
   Ornithine [cytosol] + L-Arginine [periplasm] <-> L-Arginine [cytosol] + Ornithine [periplasm]
   Genes: ydgI

29. Deoxyinosine transport in via proton symport (periplasm)
   Deoxyinosine [periplasm] + H+ [periplasm] -> Deoxyinosine [cytosol] + H+ [cytosol]
   Genes: nupG

30. Deoxyuridine transport in via proton symport (periplasm)
   Deoxyuridine [periplasm] + H+ [periplasm] -> Deoxyuridine [cytosol] + H+ [cytosol]
   Genes: nupC or nupG

31. Ethanol reversible transport via diffusion (periplasm)
   Ethanol [periplasm] <-> Ethanol [cytosol]
   Genes: none (spontaneous)

32. Fructose-6-phosphate transport via phosphate antiport (periplasm)
   2 Phosphate [cytosol] + D-Fructose 6-phosphate [periplasm] -> D-Fructose 6-phosphate [cytosol] + 2 Phosphate [periplasm]
   Genes: uhpT

33. D-fructuronate transport via proton symport, reversible (periplasm)
   H+ [periplasm] + D-Fructuronate [periplasm] <-> D-Fructuronate [cytosol] + H+ [cytosol]
   Genes: gntP

34. Fumarate transport via proton symport (2 H) (periplasm)
   2 H+ [periplasm] + Fumarate [periplasm] -> Fumarate [cytosol] + 2 H+ [cytosol]
   Genes: dctA

35. Fumarate transport via proton symport (3 H) (periplasm)
   3 H+ [periplasm] + Fumarate [periplasm] -> Fumarate [cytosol] + 3 H+ [cytosol]
   Genes: dcuC or dcuB or dcuA

36. Glucose-6-phosphate transport via phosphate antiport (periplasm)
   2 Phosphate [cytosol] + D-Glucose 6-phosphate [periplasm] -> D-Glucose 6-phosphate [cytosol] + 2 Phosphate [periplasm]
   Genes: uhpT

37. D-gluconate transport via proton symport, reversible (periplasm)
   D-Gluconate [periplasm] + H+ [periplasm] <-> D-Gluconate [cytosol] + H+ [cytosol]
   Genes: gntT or idnT or gntP or gntU

38. L-galactonate transport via proton symport (periplasm)
   L-Galactonate [periplasm] + H+ [periplasm] -> L-Galactonate [cytosol] + H+ [cytosol]
   Genes: lgoT

39. D-galactarte transport via proton symport, reversible (periplasm)
   D-Galactarate [periplasm] + H+ [periplasm] <-> D-Galactarate [cytosol] + H+ [cytosol]
   Genes: gudP or garP

40. D-glucarate transport via proton symport, reversible (periplasm)
   D-Glucarate [periplasm] + H+ [periplasm] <-> D-Glucarate [cytosol] + H+ [cytosol]
   Genes: gudP or garP

41. D-glucuronate transport via proton symport, reversible (periplasm)
   D-Glucuronate [periplasm] + H+ [periplasm] <-> D-Glucuronate [cytosol] + H+ [cytosol]
   Genes: exuT or kdgT

42. D-glucose transport via PEP:Pyr PTS (periplasm)
   Phosphoenolpyruvate [cytosol] + D-Glucose [periplasm] -> D-Glucose 6-phosphate [cytosol] + Pyruvate [cytosol]
   Genes: (ptsG and ptsH and ptsI and crr) or (malX and ptsH and ptsI and crr) or (manX and manY and manZ and ptsH and ptsI)

43. D-Glucosamine 6-phosphate transport via phosphate antiport (periplasm)
   2 Phosphate [cytosol] + D-Glucosamine 6-phosphate [periplasm] -> D-Glucosamine 6-phosphate [cytosol] + 2 Phosphate [periplasm]
   Genes: uhpT

44. L-glutamate transport via proton symport, reversible (periplasm)
   L-Glutamate [periplasm] + H+ [periplasm] <-> L-Glutamate [cytosol] + H+ [cytosol]
   Genes: gltP

45. Glycerol-3-phosphate : phosphate antiporter (periplasm)
   Phosphate [cytosol] + Glycerol 3-phosphate [periplasm] -> Glycerol 3-phosphate [cytosol] + Phosphate [periplasm]
   Genes: glpT

46. D-glycerate transport via proton symport, reversible (periplasm)
   (R)-Glycerate [periplasm] + H+ [periplasm] <-> (R)-Glycerate [cytosol] + H+ [cytosol]
   Genes: gudP or garP

47. Guanine transport in via proton symport (periplasm)
   Guanine [periplasm] + H+ [periplasm] -> Guanine [cytosol] + H+ [cytosol]
   Genes: xanP

48. H2O transport via diffusion (periplasm)
   H2O [periplasm] <-> H2O [cytosol]
   Genes: aqpZ (can also be spontaneous)

49. Glycolate transport via proton symport, reversible (periplasm)
   Glycolate C2H3O3 [periplasm] + H+ [periplasm] <-> Glycolate C2H3O3 [cytosol] + H+ [cytosol]
   Genes: glcA or lldP

50. Glycerol transport via channel (periplasm)
   Glycerol [cytosol] <-> Glycerol [periplasm]
   Genes: glpF (can also be spontaneous)

51. H2s transport (periplasm)
   Hydrogen sulfide [cytosol] -> Hydrogen sulfide [periplasm]
   Genes: none (spontaneous)

52. Glycine transport in via proton symport (periplasm)
   Glycine [periplasm] + H+ [periplasm] <-> Glycine [cytosol] + H+ [cytosol]

53. 3-hydroxycinnamic acid transport via proton symport, reversible (periplasm)
   3-hydroxycinnamic acid [periplasm] + H+ [periplasm] <-> 3-hydroxycinnamic acid [cytosol] + H+ [cytosol]
   Genes: mhpT

54. Hexanoate transport via proton symport, reversible (periplasm)
   H+ [periplasm] + Hexanoate (n-C6:0) [periplasm] <-> H+ [cytosol] + Hexanoate (n-C6:0) [cytosol]
   Genes: atoE

55. Guanosine transport in via proton symport (periplasm)
   Guanosine [periplasm] + H+ [periplasm] -> Guanosine [cytosol] + H+ [cytosol]
   Genes: nupG

56. 3-(3-hydroxyphenyl)propionate transport via proton symport, reversible (periplasm)
   3-(3-hydroxy-phenyl)propionate [periplasm] + H+ [periplasm] <-> 3-(3-hydroxy-phenyl)propionate [cytosol] + H+ [cytosol]
   Genes: mhpT

57. Reduced glutathione via ABC system (periplasm)
   ATP C10H12N5O13P3 [cytosol] + H2O [cytosol] + Reduced glutathione [periplasm] -> ADP C10H12N5O10P2 [cytosol] + Reduced glutathione [cytosol] + H+ [cytosol] + Phosphate [cytosol]
   Genes: gsiA and gsiB and gsiC and gsiD

58. KDO(2)-lipid IV A transport via ABC system (periplasm)
   ATP C10H12N5O13P3 [cytosol] + H2O [cytosol] + KDO(2)-lipid IV(A) [cytosol] -> ADP C10H12N5O10P2 [cytosol] + H+ [cytosol] + Phosphate [cytosol] + KDO(2)-lipid IV(A) [periplasm]
   Genes: msbA

59. L-alanyl-D-glutamate transport in via proton symport (periplasm)
   L-alanine-D-glutamate [periplasm] + H+ [periplasm] -> L-alanine-D-glutamate [cytosol] + H+ [cytosol]
   Genes: dtpD or dtpA or dtpB or dtpC

60. L-alanyl-L-glutamate transport in via proton symport (periplasm)
   L-alanine-L-glutamate [periplasm] + H+ [periplasm] -> L-alanine-L-glutamate [cytosol] + H+ [cytosol]
   Genes: dtpD or dtpA or dtpB or dtpC

61. L-isoleucine reversible transport via proton symport (periplasm)
   H+ [periplasm] + L-Isoleucine [periplasm] <-> H+ [cytosol] + L-Isoleucine [cytosol]
   Genes: brnQ

62. Indole transport via proton symport, reversible (periplasm)
   H+ [periplasm] + Indole [periplasm] <-> H+ [cytosol] + Indole [cytosol]
   Genes: mtr

63. Lactose transport via proton aniport (periplasm)
   Lactose C12H22O11 [cytosol] + H+ [periplasm] -> H+ [cytosol] + Lactose C12H22O11 [periplasm]
   Genes: setA or ydeA or setB

64. Inosine transport in via proton symport (periplasm)
   H+ [periplasm] + Inosine [periplasm] -> H+ [cytosol] + Inosine [cytosol]
   Genes: nupG

65. L-leucine reversible transport via proton symport (periplasm)
   H+ [periplasm] + L-Leucine [periplasm] <-> L-Leucine [cytosol] + H+ [cytosol]
   Genes: brnQ

66. D-Malate transport via proton symport (2 H) (periplasm)
   2 H+ [periplasm] + D-Malate [periplasm] -> D-Malate [cytosol] + 2 H+ [cytosol]
   Genes: dctA

67. Methanol reversible transport via diffusion (periplasm)
   Methanol [periplasm] <-> Methanol [cytosol]
   Genes: none (spontaneous)

68. D-methionine transport via ABC system (periplasm)
   ATP C10H12N5O13P3 [cytosol] + H2O [cytosol] + D-Methionine [periplasm] -> ADP C10H12N5O10P2 [cytosol] + H+ [cytosol] + D-Methionine [cytosol] + Phosphate [cytosol]
   Genes: metQ and metI and metN

69. Malate transport via proton symport (2 H) (periplasm)
   2 H+ [periplasm] + L-Malate [periplasm] -> L-Malate [cytosol] + 2 H+ [cytosol]
   Genes: dctA

70. Mannose-6-phosphate transport via phosphate antiport (periplasm)
   2 Phosphate [cytosol] + D-Mannose 6-phosphate [periplasm] -> D-Mannose 6-phosphate [cytosol] + 2 Phosphate [periplasm]
   Genes: uhpT

71. L-methionine transport via ABC system (periplasm)
   ATP C10H12N5O13P3 [cytosol] + H2O [cytosol] + L-Methionine [periplasm] -> ADP C10H12N5O10P2 [cytosol] + H+ [cytosol] + L-Methionine [cytosol] + Phosphate [cytosol]
   Genes: metQ and metI and metN

72. Orotate transport via proton symport (2 H) (periplasm)
   2 H+ [periplasm] + Orotate C5H3N2O4 [periplasm] -> 2 H+ [cytosol] + Orotate C5H3N2O4 [cytosol]
   Genes: dctA

73. Phosphatidate transport via ABC system (n-C12:0, periplasm)
   ATP C10H12N5O13P3 [cytosol] + H2O [cytosol] + 1,2-didodecanoyl-sn-glycerol 3-phosphate [cytosol] -> ADP C10H12N5O10P2 [cytosol] + H+ [cytosol] + Phosphate [cytosol] + 1,2-didodecanoyl-sn-glycerol 3-phosphate [periplasm]
   Genes: msbA

74. Phosphatidate transport via ABC system (n-C14:0, periplasm)
   ATP C10H12N5O13P3 [cytosol] + H2O [cytosol] + 1,2-ditetradecanoyl-sn-glycerol 3-phosphate [cytosol] -> ADP C10H12N5O10P2 [cytosol] + H+ [cytosol] + Phosphate [cytosol] + 1,2-ditetradecanoyl-sn-glycerol 3-phosphate [periplasm]
   Genes: msbA

75. Phosphatidate transport via ABC system (n-C14:1, periplasm)
   ATP C10H12N5O13P3 [cytosol] + H2O [cytosol] + 1,2-ditetradec-7-enoyl-sn-glycerol 3-phosphate [cytosol] -> ADP C10H12N5O10P2 [cytosol] + H+ [cytosol] + Phosphate [cytosol] + 1,2-ditetradec-7-enoyl-sn-glycerol 3-phosphate [periplasm]
   Genes: msbA

76. Phosphatidate transport via ABC system (n-C16:0, periplasm)
   ATP C10H12N5O13P3 [cytosol] + H2O [cytosol] + 1,2-dihexadecanoyl-sn-glycerol 3-phosphate [cytosol] -> ADP C10H12N5O10P2 [cytosol] + H+ [cytosol] + Phosphate [cytosol] + 1,2-dihexadecanoyl-sn-glycerol 3-phosphate [periplasm]
   Genes: msbA

77. Phosphatidate transport via ABC system (n-C16:1, periplasm)
   ATP C10H12N5O13P3 [cytosol] + H2O [cytosol] + 1,2-dihexadec-9-enoyl-sn-glycerol 3-phosphate [cytosol] -> ADP C10H12N5O10P2 [cytosol] + H+ [cytosol] + Phosphate [cytosol] + 1,2-dihexadec-9-enoyl-sn-glycerol 3-phosphate [periplasm]
   Genes: msbA

78. Phosphatidate transport via ABC system (n-C18:0, periplasm)
   ATP C10H12N5O13P3 [cytosol] + H2O [cytosol] + 1,2-dioctadecanoyl-sn-glycerol 3-phosphate [cytosol] -> ADP C10H12N5O10P2 [cytosol] + H+ [cytosol] + Phosphate [cytosol] + 1,2-dioctadecanoyl-sn-glycerol 3-phosphate [periplasm]
   Genes: msbA

79. Phosphatidate transport via ABC system (n-C18:1, periplasm)
   ATP C10H12N5O13P3 [cytosol] + H2O [cytosol] + 1,2-dioctadec-11-enoyl-sn-glycerol 3-phosphate [cytosol] -> ADP C10H12N5O10P2 [cytosol] + H+ [cytosol] + Phosphate [cytosol] + 1,2-dioctadec-11-enoyl-sn-glycerol 3-phosphate [periplasm]
   Genes: msbA

80. Phosphatidylethanolamine transport via ABC system (n-C12:0, periplasm)
   ATP C10H12N5O13P3 [cytosol] + H2O [cytosol] + Phosphatidylethanolamine (didodecanoyl, n-C12:0) [cytosol] -> ADP C10H12N5O10P2 [cytosol] + H+ [cytosol] + Phosphate [cytosol] + Phosphatidylethanolamine (didodecanoyl, n-C12:0) [periplasm]
   Genes: msbA

81. Phosphatidylethanolamine transport via ABC system (n-C14:0, periplasm)
   ATP C10H12N5O13P3 [cytosol] + H2O [cytosol] + Phosphatidylethanolamine (ditetradecanoyl, n-C14:0) [cytosol] -> ADP C10H12N5O10P2 [cytosol] + H+ [cytosol] + Phosphate [cytosol] + Phosphatidylethanolamine (ditetradecanoyl, n-C14:0) [periplasm]
   Genes: msbA

82. Phosphatidylethanolamine transport via ABC system (n-C14:1, periplasm)
   ATP C10H12N5O13P3 [cytosol] + H2O [cytosol] + Phosphatidylethanolamine (ditetradec-7-enoyl, n-C14:1) [cytosol] -> ADP C10H12N5O10P2 [cytosol] + H+ [cytosol] + Phosphate [cytosol] + Phosphatidylethanolamine (ditetradec-7-enoyl, n-C14:1) [periplasm]
   Genes: msbA

83. Phosphatidylglycerol transport via ABC system (n-C12:0, periplasm)
   ATP C10H12N5O13P3 [cytosol] + H2O [cytosol] + Phosphatidylglycerol (didodecanoyl, n-C12:0) [cytosol] -> ADP C10H12N5O10P2 [cytosol] + H+ [cytosol] + Phosphate [cytosol] + Phosphatidylglycerol (didodecanoyl, n-C12:0) [periplasm]
   Genes: msbA

84. Phosphatidylglycerol transport via ABC system (n-C14:0, periplasm)
   ATP C10H12N5O13P3 [cytosol] + H2O [cytosol] + Phosphatidylglycerol (ditetradecanoyl, n-C14:0) [cytosol] -> ADP C10H12N5O10P2 [cytosol] + H+ [cytosol] + Phosphate [cytosol] + Phosphatidylglycerol (ditetradecanoyl, n-C14:0) [periplasm]
   Genes: msbA

85. Phosphatidylglycerol transport via ABC system (n-C14:1, periplasm)
   ATP C10H12N5O13P3 [cytosol] + H2O [cytosol] + Phosphatidylglycerol (ditetradec-7-enoyl, n-C14:1) [cytosol] -> ADP C10H12N5O10P2 [cytosol] + H+ [cytosol] + Phosphate [cytosol] + Phosphatidylglycerol (ditetradec-7-enoyl, n-C14:1) [periplasm]
   Genes: msbA

86. Phosphatidylglycerol transport via ABC system (n-C16:0, periplasm)
   ATP C10H12N5O13P3 [cytosol] + H2O [cytosol] + Phosphatidylglycerol (dihexadecanoyl, n-C16:0) [cytosol] -> ADP C10H12N5O10P2 [cytosol] + H+ [cytosol] + Phosphate [cytosol] + Phosphatidylglycerol (dihexadecanoyl, n-C16:0) [periplasm]
   Genes: msbA

87. Phosphatidylglycerol transport via ABC system (n-C16:1, periplasm)
   ATP C10H12N5O13P3 [cytosol] + H2O [cytosol] + Phosphatidylglycerol (dihexadec-9-enoyl, n-C16:1) [cytosol] -> ADP C10H12N5O10P2 [cytosol] + H+ [cytosol] + Phosphate [cytosol] + Phosphatidylglycerol (dihexadec-9-enoyl, n-C16:1) [periplasm]
   Genes: msbA

88. Phosphatidylethanolamine transport via ABC system (n-C16:0, periplasm)
   ATP C10H12N5O13P3 [cytosol] + H2O [cytosol] + Phosphatidylethanolamine (dihexadecanoyl, n-C16:0) [cytosol] -> ADP C10H12N5O10P2 [cytosol] + H+ [cytosol] + Phosphate [cytosol] + Phosphatidylethanolamine (dihexadecanoyl, n-C16:0) [periplasm]
   Genes: msbA

89. Phosphatidylethanolamine transport via ABC system (n-C16:1, periplasm)
   ATP C10H12N5O13P3 [cytosol] + H2O [cytosol] + Phosphatidylethanolamine (dihexadec-9enoyl, n-C16:1) [cytosol] -> ADP C10H12N5O10P2 [cytosol] + H+ [cytosol] + Phosphate [cytosol] + Phosphatidylethanolamine (dihexadec-9enoyl, n-C16:1) [periplasm]
   Genes: msbA

90. Phosphatidylglycerol transport via ABC system (n-C18:0, periplasm)
   ATP C10H12N5O13P3 [cytosol] + H2O [cytosol] + Phosphatidylglycerol (dioctadecanoyl, n-C18:0) [cytosol] -> ADP C10H12N5O10P2 [cytosol] + H+ [cytosol] + Phosphate [cytosol] + Phosphatidylglycerol (dioctadecanoyl, n-C18:0) [periplasm]
   Genes: msbA

91. Phosphatidylglycerol transport via ABC system (n-C18:1, periplasm)
   ATP C10H12N5O13P3 [cytosol] + H2O [cytosol] + Phosphatidylglycerol (dioctadec-11-enoyl, n-C18:1) [cytosol] -> ADP C10H12N5O10P2 [cytosol] + H+ [cytosol] + Phosphate [cytosol] + Phosphatidylglycerol (dioctadec-11-enoyl, n-C18:1) [periplasm]
   Genes: msbA

92. Phosphatidylethanolamine transport via ABC system (n-C18:0, periplasm)
   ATP C10H12N5O13P3 [cytosol] + H2O [cytosol] + Phosphatidylethanolamine (dioctadecanoyl, n-C18:0) [cytosol] -> ADP C10H12N5O10P2 [cytosol] + H+ [cytosol] + Phosphate [cytosol] + Phosphatidylethanolamine (dioctadecanoyl, n-C18:0) [periplasm]
   Genes: msbA

93. Phosphatidylethanolamine transport via ABC system (n-C18:1, periplasm)
   ATP C10H12N5O13P3 [cytosol] + H2O [cytosol] + Phosphatidylethanolamine (dioctadec-11-enoyl, n-C18:1) [cytosol] -> ADP C10H12N5O10P2 [cytosol] + H+ [cytosol] + Phosphate [cytosol] + Phosphatidylethanolamine (dioctadec-11-enoyl, n-C18:1) [periplasm]
   Genes: msbA

94. Phosphatidylglycerophosphate transport via ABC system (n-C12:0, periplasm)
   ATP C10H12N5O13P3 [cytosol] + H2O [cytosol] + Phosphatidylglycerophosphate (didodecanoyl, n-C12:0) [cytosol] -> ADP C10H12N5O10P2 [cytosol] + H+ [cytosol] + Phosphate [cytosol] + Phosphatidylglycerophosphate (didodecanoyl, n-C12:0) [periplasm]
   Genes: msbA

95. Phosphatidylglycerophosphate transport via ABC system (n-C14:0, periplasm)
   ATP C10H12N5O13P3 [cytosol] + H2O [cytosol] + Phosphatidylglycerophosphate (ditetradecanoyl, n-C14:0) [cytosol] -> ADP C10H12N5O10P2 [cytosol] + H+ [cytosol] + Phosphate [cytosol] + Phosphatidylglycerophosphate (ditetradecanoyl, n-C14:0) [periplasm]
   Genes: msbA

96. Phosphatidylglycerophosphate transport via ABC system (n-C14:1, periplasm)
   ATP C10H12N5O13P3 [cytosol] + H2O [cytosol] + Phosphatidylglycerophosphate (ditetradec-7-enoyl, n-C14:1) [cytosol] -> ADP C10H12N5O10P2 [cytosol] + H+ [cytosol] + Phosphate [cytosol] + Phosphatidylglycerophosphate (ditetradec-7-enoyl, n-C14:1) [periplasm]
   Genes: msbA

97. Phosphatidylglycerophosphate transport via ABC system (n-C16:0, periplasm)
   ATP C10H12N5O13P3 [cytosol] + H2O [cytosol] + Phosphatidylglycerophosphate (dihexadecanoyl, n-C16:0) [cytosol] -> ADP C10H12N5O10P2 [cytosol] + H+ [cytosol] + Phosphate [cytosol] + Phosphatidylglycerophosphate (dihexadecanoyl, n-C16:0) [periplasm]
   Genes: msbA

98. Phosphatidylglycerophosphate transport via ABC system (n-C16:1, periplasm)
   ATP C10H12N5O13P3 [cytosol] + H2O [cytosol] + Phosphatidylglycerophosphate (dihexadec-9-enoyl, n-C16:1) [cytosol] -> ADP C10H12N5O10P2 [cytosol] + H+ [cytosol] + Phosphate [cytosol] + Phosphatidylglycerophosphate (dihexadec-9-enoyl, n-C16:1) [periplasm]
   Genes: msbA

99. Phosphatidylglycerophosphate transport via ABC system (n-C18:0, periplasm)
   ATP C10H12N5O13P3 [cytosol] + H2O [cytosol] + Phosphatidylglycerophosphate (dioctadecanoyl, n-C18:0) [cytosol] -> ADP C10H12N5O10P2 [cytosol] + H+ [cytosol] + Phosphate [cytosol] + Phosphatidylglycerophosphate (dioctadecanoyl, n-C18:0) [periplasm]
   Genes: msbA

100. Phosphatidylglycerophosphate transport via ABC system (n-C18:1, periplasm)
   ATP C10H12N5O13P3 [cytosol] + H2O [cytosol] + Phosphatidylglycerophosphate (dioctadec-11-enoyl, n-C18:1) [cytosol] -> ADP C10H12N5O10P2 [cytosol] + H+ [cytosol] + Phosphate [cytosol] + Phosphatidylglycerophosphate (dioctadec-11-enoyl, n-C18:1) [periplasm]
   Genes: msbA

101. L-lysine transport in via proton symport (periplasm)
   H+ [periplasm] + L-Lysine [periplasm] -> L-Lysine [cytosol] + H+ [cytosol]
   Genes: lysP

102. L-phenylalanine reversible transport via proton symport (periplasm)
   H+ [periplasm] + L-Phenylalanine [periplasm] <-> H+ [cytosol] + L-Phenylalanine [cytosol]
   Genes: aroP or pheP or yddG

103. 3-phenylpropionate transport via proton symport, reversible (periplasm)
   H+ [periplasm] + Phenylpropanoate [periplasm] <-> H+ [cytosol] + Phenylpropanoate [cytosol]
   Genes: hcaT

104. L-proline reversible transport via proton symport (periplasm)
   H+ [periplasm] + L-Proline [periplasm] <-> H+ [cytosol] + L-Proline [cytosol]
   Genes: proP

105. Na+/Proline-L symporter (periplasm)
   Sodium [periplasm] + L-Proline [periplasm] -> Sodium [cytosol] + L-Proline [cytosol]
   Genes: putP

106. L-serine reversible transport via proton symport (periplasm)
   H+ [periplasm] + L-Serine [periplasm] <-> H+ [cytosol] + L-Serine [cytosol]
   Genes: sdaC or tdcC

107. L-serine via sodium symport (periplasm)
   Sodium [periplasm] + L-Serine [periplasm] -> Sodium [cytosol] + L-Serine [cytosol]
   Genes: sstT

108. Spermidine transport out via proton antiport (periplasm)
   Spermidine [cytosol] + H+ [periplasm] -> H+ [cytosol] + Spermidine [periplasm]
   Genes: mdtI and mdtJ

109. Thymidine transport in via proton symport (periplasm)
   H+ [periplasm] + Thymidine C10H14N2O5 [periplasm] -> H+ [cytosol] + Thymidine C10H14N2O5 [cytosol]
   Genes: nupC or nupG

110. L-tryptophan reversible transport via proton symport (periplasm)
   H+ [periplasm] + L-Tryptophan [periplasm] <-> H+ [cytosol] + L-Tryptophan [cytosol]
   Genes: aroP or yddG or mtr or tnaB

111. L-tyrosine reversible transport via proton symport (periplasm)
   H+ [periplasm] + L-Tyrosine [periplasm] <-> H+ [cytosol] + L-Tyrosine [cytosol]
   Genes: aroP or pheP or yddG or tyrP

112. Uridine transport in via proton symport (periplasm)
   H+ [periplasm] + Uridine [periplasm] -> H+ [cytosol] + Uridine [cytosol]
   Genes: nupC or nupG

113. L-valine reversible transport via proton symport (periplasm)
   H+ [periplasm] + L-Valine [periplasm] <-> H+ [cytosol] + L-Valine [cytosol]
   Genes: brnQ or (ygaZ and ygaH)

114. Xanthine transport in via proton symport (periplasm)
   H+ [periplasm] + Xanthine [periplasm] -> H+ [cytosol] + Xanthine [cytosol]
   Genes: xanQ or xanP

115. D-xylose transport in via proton symport (periplasm)
   H+ [periplasm] + D-Xylose [periplasm] -> H+ [cytosol] + D-Xylose [cytosol]
   Genes: xylE

116. Citrate transport via succinate antiport (periplasm)
   Succinate [cytosol] + Citrate [periplasm] -> Citrate [cytosol] + Succinate [periplasm]
   Genes: citT

117. Succinate transport via proton symport (2 H) (periplasm)
   2 H+ [periplasm] + Succinate [periplasm] -> 2 H+ [cytosol] + Succinate [cytosol]
   Genes: dctA

118. Succinate:aspartate antiporter (periplasm)
   Succinate [cytosol] + L-Aspartate [periplasm] -> L-Aspartate [cytosol] + Succinate [periplasm]
   Genes: dcuC or dcuB or dcuA Closed in the default model.

119. Succinate transport out via proton antiport (periplasm)
   Succinate [cytosol] + H+ [periplasm] -> H+ [cytosol] + Succinate [periplasm]

120. Succinate:fumarate antiporter (periplasm)
   Succinate [cytosol] + Fumarate [periplasm] -> Fumarate [cytosol] + Succinate [periplasm]
   Genes: dcuC or dcuB or dcuA Closed in the default model.

121. Succinate:malate antiporter (periplasm)
   Succinate [cytosol] + L-Malate [periplasm] -> L-Malate [cytosol] + Succinate [periplasm]
   Genes: dcuC or dcuB or dcuA Closed in the default model.

122. Formate transport via proton symport (uptake only, periplasm)
   H+ [periplasm] + Formate [periplasm] -> Formate [cytosol] + H+ [cytosol]
   Genes: focA or focB

123. Formate transport via diffusion (cytoplasm to periplasm)
   Formate [cytosol] -> Formate [periplasm]
   Genes: focA or focB

Genes: atoE, eamA, eamB, ddpF, ddpD, ddpC, ddpB, ddpA, dppF, dppD, dppC, dppB, dppA, xanP, adeP, nupC, nupG, allW, ansP, arsB, dctA, gltP, btuF, btuD, btuC, cadB, citT, caiT, cycA, kdgT, araE, ydgI, uhpT, focA, focB, gntP, dcuC, dcuB, dcuA, gntT, idnT, gntU, lgoT, gudP, garP, exuT, ptsG, ptsH, ptsI, crr, malX, manX, manY, manZ, glpT, aqpZ, glcA, lldP, glpF, mhpT, gsiA, gsiB, gsiC, gsiD, msbA, dtpD, dtpA, dtpB, dtpC, brnQ, mtr, setA, ydeA, setB, metQ, metI, metN, lysP, aroP, pheP, yddG, hcaT, proP, putP, sdaC, tdcC, sstT, mdtI, mdtJ, tnaB, tyrP, ygaZ, ygaH, xanQ, xylE